33039.31 (emmamglass/ProbioticsAndWomensHealth): Pantothenate and CoA biosynthesis
Organism: Mediterraneibacter torques
14 reactions and 16 genes.
The model file names no subsystems; reactions are grouped by the subsystem or pathway that their identifiers have in BiGG, VMH, KEGG or MetaCyc, so a group may be only a fragment of its pathway.
Gene identifiers with a prefix, such as rto:RTO_24080, appear to be sequence matches in KEGG and can belong to other species.

- 2 Pyruvate + H+ → ALCTT + CO2 in the cytosol. Acetolactate Synthase (EC 2.2.1.6), encoded by rto:RTO_24080 or rgn:RGna_05835 or dmt:DESME_05730 or rto:RTO_19390 or rto:RTO_20070.
- NADPH + H+ + ALCTT ⇌ 2,3-Dihydroxy-isovalerate + NADP in the cytosol. 2,3-Dihydroxy-3-Methylbutanoate:Nadp+ Oxidoreductase (Isomerizing) (EC 1.1.1.86), encoded by rgn:RGna_04455.
- 2,3-Dihydroxy-isovalerate → H2O + 3-Methyl-2-oxobutanoate in the cytosol. 2,3-Dihydroxy-3-methylbutanoate hydro-lyase (EC 4.2.1.9), encoded by rto:RTO_20060.
- H2O + 3-Methyl-2-oxobutanoate + 5-10-Methylenetetrahydrofolate ⇌ Tetrahydrofolate + 2-Dehydropantoate in the cytosol. 3-CH3-2-OXOBUTANOATE-OH-CH3-XFER-RXN (EC 2.1.2.11), encoded by euc:EC1_20070.
- Pantoate + NADP ⇌ 2-Dehydropantoate + NADPH + H+ in the cytosol. (R)-Pantoate:NADP+ 2-oxidoreductase (EC 1.1.1.169), encoded by sdz:Asd1617_00381.
- apo-ACP + CoA ⇌ Adenosine 3-5-bisphosphate + ACP in the cytosol. CoA:apo-[acyl-carrier-protein] pantetheinephosphotransferase (EC 2.7.8.-, 2.7.8.7), encoded by rgn:RGna_12635.
- Pantetheine + ATP ⇌ Phosphopantetheine + ADP + H+ in the cytosol. ATP:pantothenate 4'-phosphotransferase (EC 2.7.1.33, 2.7.1.34), encoded by rto:RTO_03440 or csci:HDCHBGLK_00889.
- ATP + Phosphopantetheine → PPi + Dephospho-CoA in the cytosol. Pantetheine-Phosphate Adenylyltransferase (EC 2.7.7.3), encoded by rgn:RGna_03580.
- Dephospho-CoA + ATP → ADP + CoA + H+ in the cytosol. Dephospho-Coa Kinase (EC 2.7.1.24), encoded by rto:RTO_17610.
- N-Pantothenoylcysteine + ATP ⇌ ADP + H+ + (R)-4'-Phosphopantothenoyl-L-cysteine in the cytosol. ATP:pantothenate 4'-phosphotransferase (EC 2.7.1.33), encoded by rto:RTO_03440 or csci:HDCHBGLK_00889.
- (R)-4'-Phosphopantothenoyl-L-cysteine + H+ → Phosphopantetheine + CO2 in the cytosol. N-[(R)-4'-Phosphopantothenoyl]-L-cysteine carboxy-lyase (EC 4.1.1.36), encoded by rto:RTO_03430 or ncv:NCAV_0024.
- H2O [cytosol] + ATP [cytosol] + PAN [extracellular] → ADP [cytosol] + Phosphate [cytosol] + H+ [cytosol] + PAN [cytosol]. ATP:pantothenate 4-phosphotransferase, no gene assigned.
- PAN + ATP ⇌ ADP + H+ + 4-phosphopantothenate in the cytosol. ATP:pantothenate 4'-phosphotransferase (EC 2.7.1.33), encoded by rto:RTO_03440 or csci:HDCHBGLK_00889.
- 4-phosphopantothenate + L-Cysteine + CTP → PPi + CMP + 2 H+ + (R)-4'-Phosphopantothenoyl-L-cysteine in the cytosol. (R)-4'-Phosphopantothenate:L-Cysteine Ligase (EC 6.3.2.5), encoded by rto:RTO_03430 or ncv:NCAV_0024.

Genes: rto:RTO_03430, ncv:NCAV_0024, rto:RTO_24080, rgn:RGna_05835, dmt:DESME_05730, rto:RTO_19390, rto:RTO_20070, rto:RTO_17610, rgn:RGna_03580, rgn:RGna_12635, rto:RTO_03440, csci:HDCHBGLK_00889, sdz:Asd1617_00381, rgn:RGna_04455, euc:EC1_20070, rto:RTO_20060